D-Glutamine and D-glutamate metabolism in Streptococcus pneumoniae serotype 3 (strain OXC141)
Subsystem of Path2Models BMID000000142545, a genome-scale metabolic model of Streptococcus pneumoniae serotype 3 (strain OXC141). It holds 6 reactions and 5 genes.
The model assigns no subsystems; reactions are grouped by the KEGG pathway of their KEGG reaction, so a group may be only a fragment of its pathway. Arrows are two-way because the pipeline did not curate directions.

1. UDP-N-acetylmuramoyl-L-alanine:D-glutamate ligase(ADP-forming) (MNXR5205_i), EC 6.3.2.9
   H(+) + ADP + phosphate + UDP-N-acetylmuramoyl-L-alanyl-D-glutamate(4-) ⇌ UDP-N-acetylmuramoyl-L-alaninate(3-) + ATP + D-glutamate  (intracellular)
   Genes: SPNOXC_06310

2. glutamate racemase (MNXR31606_i), EC 5.1.1.3
   L-glutamate ⇌ D-glutamate  (intracellular)
   Genes: SPNOXC_16520

3. UDP-N-acetylmuramate:L-alanine ligase (ADP-forming) (MNXR55986_i), EC 6.3.2.8
   H(+) + UDP-N-acetylmuramoyl-L-alaninate(3-) + ADP + phosphate ⇌ ATP + L-alanine zwitterion + UDP-N-acetyl-alpha-D-muramate  (intracellular)
   Genes: SPNOXC_13330

4. L-Glutamine amidohydrolase (MNXR32746_i), EC 1.4.1.13, 1.4.7.1, 3.5.1.2, 3.5.1.38, 4.3.3.6, 6.3.5.4, 6.3.5.5
   H2O + L-glutamine zwitterion ⇌ NH4(+) + L-glutamate  (intracellular)
   Genes: SPNOXC_04660

5. L-Glutamate:NADP+ oxidoreductase (deaminating) (MNXR33333_i), EC 1.4.1.13, 1.4.1.2, 1.4.1.3, 1.4.1.4
   H2O + NADP(+) + L-glutamate ⇌ H(+) + NH4(+) + 2-oxoglutarate + NADPH  (intracellular)
   Genes: SPNOXC_11660

6. L-glutamate:NAD+ oxidoreductase (deaminating) (MNXR32818_i), EC 1.4.1.2, 1.4.1.3, 1.4.1.4
   H2O + NAD(+) + L-glutamate ⇌ H(+) + NADH(2-) + NH4(+) + 2-oxoglutarate  (intracellular)
   Genes: SPNOXC_11660

Genes: SPNOXC_11660, SPNOXC_13330, SPNOXC_06310, SPNOXC_16520, SPNOXC_04660